One subsystem of Gut microbiome atlas model msp_0955, a genome-scale metabolic model of [Firmicutes] bacterium CAG:345 (metagenomic species pangenome msp_0955): 3 reactions.
The model file names no subsystems; reactions are grouped by the subsystem or pathway that their identifiers have in BiGG, VMH, KEGG or MetaCyc, so a group may be only a fragment of its pathway.

1. beta-D-Galactosyl-1,4-beta-D-glucosylceramide galactohydrolase, EC 3.2.1.23
   H2O + LacCer -> beta D-Galactose + Glucocerebroside  (cytosol)

2. beta-D-Galactosyl-1,4-beta-D-glucosylceramide galactohydrolase, EC 3.2.1.23
   H2O + LacCer -> Galactose + Glucocerebroside  (cytosol)

3. Digalactosylceramide galactohydrolase, EC 3.2.1.22
   H2O + Digalactosylceramide -> Galactose + Cerebroside  (cytosol)

Subsystem: Sphingolipid metabolism